Glycine, serine and threonine metabolism in an organism or community that the file does not name
Subsystem of SRR9275011.asm1 (Gibbons-Lab/2021_microbiome_course_data), a genome-scale metabolic model of an organism or community that the file does not name. It holds 8 reactions and 9 genes.
The model file names no subsystems; reactions are grouped by the subsystem or pathway that their identifiers have in BiGG, VMH, KEGG or MetaCyc, so a group may be only a fragment of its pathway.

1. CHOLD3
   Choline + Nicotinamide adenine dinucleotide phosphate → Betaine aldehyde + H+ + Nicotinamide adenine dinucleotide phosphate - reduced  (cytosol)
   Genes: k141_69_110 or k141_69_17

2. Betaine-aldehyde dehydrogenase, EC 1.2.1.8
   Betaine aldehyde + H2O + Nicotinamide adenine dinucleotide → Glycine betaine + 2 H+ + Nicotinamide adenine dinucleotide - reduced  (cytosol)
   Genes: k141_79_186

3. DABAAT, EC 2.6.1.76
   L-2,4-Diaminobutanoate + 2-Oxoglutarate + H+ → L-Aspartate 4-semialdehyde + L-Glutamate  (cytosol)
   Genes: k141_76_52

4. Glycine-cleavage complex, EC 1.4.4.2
   Glycine + H+ + Lipoylprotein S2X → S Aminomethyldihydrolipoylprotein CH6NS2X + CO2  (cytosol)
   Genes: k141_79_85 or (k141_69_65 and k141_79_85)

5. 2-Oxobutanoate dehydrogenase, cytosolic
   2-Oxobutanoate + Coenzyme A + Nicotinamide adenine dinucleotide → CO2 + Nicotinamide adenine dinucleotide - reduced + Propanoyl-CoA  (cytosol)
   Genes: k141_37_5 or k141_69_65

6. SERDA
   L-Serine → 2-aminoprop-2-enoate + H2O + H+  (cytosol)
   Genes: k141_83_8

7. APDH
   2-aminoprop-2-enoate + H2O + H+ → Ammonium + Pyruvate  (cytosol)

8. L-serine ammonia-lyase, EC 4.3.1.15, 4.3.1.17, 4.3.1.19
   L-Serine → H+ + Ammonia + Pyruvate  (cytosol)
   Genes: k141_58_14